myo-inositol degradation I in an organism or community that the file does not name
Subsystem of Chalmers_halov2 (helloftroy/PhD-Programs), a genome-scale metabolic model of an organism or community that the file does not name. It holds 5 reactions and 5 genes.
The model file names no subsystems; reactions are grouped by the subsystem or pathway that their identifiers have in BiGG, VMH, KEGG or MetaCyc, so a group may be only a fragment of its pathway.

reaction | equation | compartment | EC | gene rule | PMID
myo-inositol 2-dehydrogenase | myo-inositol + NAD+ <=> scyllo-inosose + NADH + H+ | cytosol | - | TD01GL003421 | -
myo-inosose-2 dehydratase;scyllo-inosose dehydratase | scyllo-inosose => 3D-(3,5/4)-trihydroxycyclohexane-1,2-dione + H2O | cytosol | - | TD01GL003413 | -
3D-(3,5/4)-trihydroxycyclohexane-1,2-dione hydrolase | 3D-(3,5/4)-trihydroxycyclohexane-1,2-dione + H2O => 5-deoxy-D-glucuronate + H+ | cytosol | - | TD01GL003414 | -
5-deoxy-D-glucuronate isomerase | 5-deoxy-D-glucuronate <=> 5-dehydro-2-deoxy-D-gluconate | cytosol | - | TD01GL003422 | -
5-dehydro-2-deoxygluconokinase;5-dehydro-2-deoxy-D-gluconate kinase | ATP + 5-dehydro-2-deoxy-D-gluconate => ADP + 5-dehydro-2-deoxy-D-gluconate 6-phosphate + H+ | cytosol | - | TD01GL003415 | -